Histidine metabolism in Escherichia coli chi7122
Subsystem of AGORA2 Escherichia coli chi7122, a genome-scale metabolic model of Escherichia coli chi7122, version 2.01. It holds 16 reactions and 18 genes.

- ATP + 5-Phospho-alpha-D-ribose 1-diphosphate -> Diphosphate + 1-(5-Phosphoribosyl)-ATP in the cytosol. ATP phosphoribosyltransferase (EC 2.4.2.17), encoded by 475609.3.2109_1.peg.
- H2O + 1-(5-Phosphoribosyl)-ATP -> H+ + Diphosphate + 1-(5-Phosphoribosyl)-AMP in the cytosol. phosphoribosyl-ATP pyrophosphatase (EC 3.6.1.31), encoded by 475609.3.2116_5_4.peg.
- H2O + 1-(5-Phosphoribosyl)-AMP -> 1-(5-Phosphoribosyl)-5-[(5-phosphoribosylamino)methylideneamino]imidazole-4-carboxamide in the cytosol. phosphoribosyl-AMP cyclohydrolase (EC 3.5.4.19), encoded by 475609.3.2116_5_4.peg.
- 1-(5-Phosphoribosyl)-5-[(5-phosphoribosylamino)methylideneamino]imidazole-4-carboxamide <-> 5-[(5-phospho-1-deoxyribulos-1-ylamino)methylideneamino]-1-(5-phosphoribosyl)imidazole-4-carboxamide in the cytosol. 1-(5-phosphoribosyl)-5-[(5-phosphoribosylamino)methylideneamino)imidazole-4-carboxamide isomerase (EC 5.3.1.16), encoded by 475609.3.2114_6.peg.
- L-glutamine + 5-[(5-phospho-1-deoxyribulos-1-ylamino)methylideneamino]-1-(5-phosphoribosyl)imidazole-4-carboxamide -> 5-Amino-1-(5-Phospho-D-ribosyl)imidazole-4-carboxamide + D-erythro-1-(Imidazol-4-yl)glycerol 3-phosphate + L-glutamate + H+ in the cytosol. Imidazole-glycerol-3-phosphate synthase (EC 2.4.2.-), encoded by 475609.3.2113_7.peg.
- D-erythro-1-(Imidazol-4-yl)glycerol 3-phosphate -> H2O + 3-(Imidazol-4-yl)-2-oxopropyl phosphate in the cytosol. imidazoleglycerol-phosphate dehydratase (EC 4.2.1.19), encoded by 475609.3.2112_11_8.peg.
- 2-Oxoglutarate + L-Histidinol phosphate <-> L-glutamate + 3-(Imidazol-4-yl)-2-oxopropyl phosphate in the cytosol. Histidinol-phosphate aminotransferase (EC 2.6.1.9), encoded by 475609.3.2111_9.peg.
- N-Formimidoyl-L-glutamate + H2O + H+ -> Formamide + L-glutamate in the cytosol. formimidoylglutamase (EC 3.5.3.8), encoded by BN16_RS02170.
- H2O + L-Histidinol phosphate -> L-Histidinol + phosphate in the cytosol. histidinol-phosphatase (EC 3.1.3.15), encoded by 475609.3.2112_11_8.peg.
- H2O + L-Histidinol + 2 NAD+ -> 3 H+ + L-histidine + 2 NADH in the cytosol. histidinol dehydrogenase (EC 1.1.1.23), encoded by 475609.3.2110_15.peg.
- H+ + L-histidine -> CO2 + Histamine in the cytosol. Histidine Decarboxylase (EC 4.1.1.22, 4.1.1.28), encoded by BN16_RS02390 or WP_001005579.1.
- L-Histidinol + NAD+ <-> H+ + L-Histidinal + NADH in the cytosol. L-histidinol:NAD+ oxidoreductase, encoded by (WP_001317939.1 or BN16_RS11875) or (BN16_RS11875 or WP_001317939.1).
- H2O + L-Histidinal + NAD+ -> 2 H+ + L-histidine + NADH in the cytosol. L-histidinal:NAD+ oxidoreductase, encoded by (BN16_RS11875 or WP_001317939.1) or (WP_001317939.1 or BN16_RS11875).
- H2O + imidazole-4-acetaldehyde + NAD+ -> 2 H+ + imidazol-4-ylacetate + NADH in the cytosol. Imidazole Acetaldeyde Dehydrogenase (EC 1.2.1.3), encoded by WP_000183978.1 or WP_001075711.1 or WP_000153502.1 or WP_000115957.1.
- H2O + Indole-3-acetamide -> indole-3-acetate + Ammonium in the cytosol. iad[c] amidohydrolase (EC 3.5.1.4), encoded by BN16_RS20380.
- H2O + N-Formyl-L-aspartate <-> L-aspartate + Formate in the cytosol. N-Formyl-L-aspartate amidohydrolase, encoded by BN16_RS12960.